SRR9222355.asm1 (Gibbons-Lab/2021_microbiome_course_data): Transport, Outer Membrane Porin
Organism: an organism or community that the file does not name
82 reactions and 7 genes.
The model file names no subsystems; reactions are grouped by the subsystem or pathway that their identifiers have in BiGG, VMH, KEGG or MetaCyc, so a group may be only a fragment of its pathway.

- 2',3'-Cyclic AMP [extracellular space] <-> 2',3'-Cyclic AMP [periplasm]. 23cAMP transport via diffusion (extracellular to periplasm), no gene assigned.
- 2',3'-Cyclic CMP [extracellular space] <-> 2',3'-Cyclic CMP [periplasm]. 23cCMP transport via diffusion (extracellular to periplasm), no gene assigned.
- 2',3'-Cyclic GMP [extracellular space] <-> 2',3'-Cyclic GMP [periplasm]. 23cGMP transport via diffusion (extracellular to periplasm), no gene assigned.
- 2',3'-Cyclic UMP [extracellular space] <-> 2',3'-Cyclic UMP [periplasm]. 23cUMP transport via diffusion (extracellular to periplasm), no gene assigned.
- 4-Aminobutanoate [extracellular space] <-> 4-Aminobutanoate [periplasm]. 4-aminobutyrate transport via diffusion (extracellular to periplasm), no gene assigned.
- N-Acetyl-D-glucosamine [extracellular space] <-> N-Acetyl-D-glucosamine [periplasm]. N-Acetyl-D-glucosamine transport via diffusion (extracellular to periplasm), no gene assigned.
- Acetate [extracellular space] <-> Acetate [periplasm]. Acetate transport via diffusion (extracellular to periplasm), no gene assigned.
- Adenine [extracellular space] <-> Adenine [periplasm]. Adenine transport via diffusion (extracellular to periplasm), no gene assigned.
- 2-Aminoethylphosphonate [extracellular space] <-> 2-Aminoethylphosphonate [periplasm]. AEP transport via diffusion extracellular to periplasm, no gene assigned.
- D-Alanyl-D-alanine [extracellular space] <-> D-Alanyl-D-alanine [periplasm]. D-alanyl-D-alanine (DalaDala) transport via diffusion (extracellular to periplasm), no gene assigned.
- L-Alanine [extracellular space] <-> L-Alanine [periplasm]. L-alanine transport via diffusion (extracellular to periplasm), no gene assigned.
- D-Allose [extracellular space] <-> D-Allose [periplasm]. Allose transport via diffusion (extracellular to periplasm), no gene assigned.
- N-Acetyl-D-glucosamine(anhydrous)N-Acetylmuramic acid [extracellular space] <-> N-Acetyl-D-glucosamine(anhydrous)N-Acetylmuramic acid [periplasm]. GlcNAc-anhMurNAc transport via diffusion (extracellular to periplasm), no gene assigned.
- Arbutin [extracellular space] -> Arbutin [periplasm]. Arbutin transport via diffusion (extracellular to periplasm), no gene assigned.
- L-Arginine [extracellular space] <-> L-Arginine [periplasm]. L-arginine transport via diffusion (extracellular to periplasm), no gene assigned.
- L-Asparagine [extracellular space] <-> L-Asparagine [periplasm]. L-asparagine transport via diffusion (extracellular to periplasm), no gene assigned.
- Calcium [extracellular space] <-> Calcium [periplasm]. Calcium (Ca+2) transport via diffusion (extracellular to periplasm) (EC 3.6.3.8), encoded by k79_120_9.
- Cadmium [extracellular space] <-> Cadmium [periplasm]. Cadmium (Cd+2) transport via diffusion (extracellular to periplasm), no gene assigned.
- N,N'-diacetylchitobiose [extracellular space] <-> N,N'-diacetylchitobiose [periplasm]. Chitobiose transport via diffusion (extracellular to periplasm), no gene assigned.
- Chloramphenicol [extracellular space] <-> Chloramphenicol [periplasm]. Chloramphenicol transport via diffusion (extracellular to periplasm), no gene assigned.
- CO2 [extracellular space] <-> CO2 [periplasm]. CO2 transport via diffusion (extracellular to periplasm), spontaneous (no gene).
- L-Carnitine [extracellular space] <-> L-Carnitine [periplasm]. L-carnitine transport via diffusion (extracellular to periplasm), no gene assigned.
- Cytidine [extracellular space] <-> Cytidine [periplasm]. Cytidine transport via diffusion (extracellular to periplasm), no gene assigned.
- DAMP [extracellular space] <-> DAMP [periplasm]. DAMP transport via diffusion (extracellular to periplasm), no gene assigned.
- DCMP [extracellular space] <-> DCMP [periplasm]. DCMP transport via diffusion (extracellular to periplasm), no gene assigned.
- 2-Dehydro-3-deoxy-D-gluconate [extracellular space] <-> 2-Dehydro-3-deoxy-D-gluconate [periplasm]. 2-dehydro-3-deoxy-D-gluconate transport via diffusion (extracellular to periplasm), no gene assigned.
- DTMP [extracellular space] <-> DTMP [periplasm]. DTMP transport via diffusion (extracellular to periplasm), no gene assigned.
- DUMP [extracellular space] <-> DUMP [periplasm]. DUMP transport via diffusion (extracellular to periplasm), no gene assigned.
- Fe2+ [extracellular space] <-> Fe2+ [periplasm]. Iron (II) transport via diffusion (extracellular to periplasm), encoded by k79_40_81.
- Sn-Glycero-3-phosphocholine [extracellular space] <-> Sn-Glycero-3-phosphocholine [periplasm]. Glycero-3-phosphocholine transport via diffusion (extracellular to periplasm), no gene assigned.
- Sn-Glycero-3-phosphoethanolamine [extracellular space] <-> Sn-Glycero-3-phosphoethanolamine [periplasm]. Glycero-3-phosphoethanolamine transport via diffusion (extracellular to periplasm), no gene assigned.
- Glycerophosphoglycerol [extracellular space] <-> Glycerophosphoglycerol [periplasm]. Glycerophoglycerol transport via diffusion (extracellular to periplasm), no gene assigned.
- Sn-Glycero-3-phospho-1-inositol [extracellular space] <-> Sn-Glycero-3-phospho-1-inositol [periplasm]. Glycero-3-phospho-1-inositol transport via diffusion (extracellular to periplasm), no gene assigned.
- Glycerophosphoserine [extracellular space] <-> Glycerophosphoserine [periplasm]. Glycerophosphserine transport via diffusion (extracellular to periplasm), no gene assigned.
- D-Glucuronate [extracellular space] <-> D-Glucuronate [periplasm]. D-glucuronat transport via diffusion (extracellular to periplasm), no gene assigned.
- L-Glutamine [extracellular space] <-> L-Glutamine [periplasm]. L-glutamine transport via diffusion (extracellular to periplasm), no gene assigned.
- Glycine betaine [extracellular space] <-> Glycine betaine [periplasm]. Glycine betaine transport via diffusion (extracellular to periplasm), no gene assigned.
- Glycerol 2-phosphate [extracellular space] <-> Glycerol 2-phosphate [periplasm]. Glycerol-2-phosphate transport via diffusion (extracellular to periplasm), no gene assigned.
- Glycine [extracellular space] <-> Glycine [periplasm]. Glycine transport via diffusion (extracellular to periplasm), no gene assigned.
- Guanosine [extracellular space] <-> Guanosine [periplasm]. Guanosine transport via diffusion (extracellular to periplasm), no gene assigned.
- H2O [extracellular space] <-> H2O [periplasm]. H2O transport via diffusion (extracellular to periplasm), spontaneous (no gene).
- Hydrogen sulfide [extracellular space] <-> Hydrogen sulfide [periplasm]. H2s transport via diffusion (extracellular to periplasm), no gene assigned.
- Hydrogen [extracellular space] <-> Hydrogen [periplasm]. Hydrogen transport via diffusion (extracellular to periplasm), encoded by k79_85_102 and k79_85_103 and k79_85_111.
- Mercury charged 2 [extracellular space] <-> Mercury charged 2 [periplasm]. Mercury (Hg+2) transport via diffusion (extracellular to periplasm), no gene assigned.
- L-Histidine [extracellular space] <-> L-Histidine [periplasm]. L-histidine transport via diffusion (extracellular to periplasm), no gene assigned.
- Myo-Inositol [extracellular space] <-> Myo-Inositol [periplasm]. Inositol transport via diffusion (extracellular to periplasm), no gene assigned.
- L-alanine-L-glutamate [extracellular space] <-> L-alanine-L-glutamate [periplasm]. L-alanyl-L-glutamate transport via diffusion (extracellular to periplasm), no gene assigned.
- Lactose [extracellular space] <-> Lactose [periplasm]. Lactose transport via diffusion (extracellular to periplasm), no gene assigned.
- L-Lysine [extracellular space] <-> L-Lysine [periplasm]. L-lysine transport via diffusion (extracellular to periplasm), no gene assigned.
- 2(alpha-D-Mannosyl)-D-glycerate [extracellular space] <-> 2(alpha-D-Mannosyl)-D-glycerate [periplasm]. 2-O-alpha-mannosyl-D-glycerate transport via diffusion (extracellular to periplasm), no gene assigned.
- D-Mannose [extracellular space] <-> D-Mannose [periplasm]. D-mannose transport via diffusion (extracellular to periplasm), no gene assigned.
- Methanol [extracellular space] <-> Methanol [periplasm]. Methanol transport via diffusion (extracellular to periplasm), spontaneous (no gene).
- D-Methionine [extracellular space] <-> D-Methionine [periplasm]. D-methionine transport via diffusion (extracellular to periplasm), no gene assigned.
- Magnesium [extracellular space] <-> Magnesium [periplasm]. Magnesium (Mg+2) transport via diffusion (extracellular to periplasm), encoded by k79_40_62.
- Ammonium [extracellular space] <-> Ammonium [periplasm]. Ammonia transport via diffusion (extracellular to periplasm), spontaneous (no gene).
- Nickel [extracellular space] <-> Nickel [periplasm]. Nickel transport via diffusion (extracellular to periplasm), no gene assigned.
- NMN [extracellular space] <-> NMN [periplasm]. NMN transport via diffusion (extracellular to periplasm), no gene assigned.
- Nitrite [extracellular space] <-> Nitrite [periplasm]. Nitrite transport via diffusion (extracellular to periplasm), no gene assigned.
- Nitrate [extracellular space] <-> Nitrate [periplasm]. Nitrate transport via diffusion (extracellular to periplasm), no gene assigned.
- O2 [extracellular space] <-> O2 [periplasm]. Oxygen transport via diffusion (extracellular to periplasm), spontaneous (no gene).
- Ornithine [extracellular space] <-> Ornithine [periplasm]. Ornithine transport via diffusion (extracellular to periplasm), no gene assigned.
- Phenylacetaldehyde [extracellular space] <-> Phenylacetaldehyde [periplasm]. Phenethylacetaldehyde transport via diffusion (extracellular to periplasm), no gene assigned.
- Phenethylamine [extracellular space] <-> Phenethylamine [periplasm]. Phenethylamine transport via diffusion (extracellular to periplasm), no gene assigned.
- L-Prolinylglycine [extracellular space] <-> L-Prolinylglycine [periplasm]. L-Prolinylglycine transport via diffusion (extracellular to periplasm), no gene assigned.
- L-Proline [extracellular space] <-> L-Proline [periplasm]. L-proline transport via diffusion (extracellular to periplasm), no gene assigned.
- Pseudouridine [extracellular space] <-> Pseudouridine [periplasm]. Pseudouridine transport via diffusion (extracellular to periplasm), no gene assigned.
- Putrescine [extracellular space] <-> Putrescine [periplasm]. Putrescine transport via diffusion (extracellular to periplasm), no gene assigned.
- Alpha-D-Ribose 5-phosphate [extracellular space] <-> Alpha-D-Ribose 5-phosphate [periplasm]. Ribose 5-phosphate transport via diffusion (extracellular to periplasm), no gene assigned.
- Raffinose [extracellular space] <-> Raffinose [periplasm]. Raffinose transport transport via diffusion extracellular to periplasm, no gene assigned.
- Selenate [extracellular space] <-> Selenate [periplasm]. Selenate transport via diffusion (extracellular to periplasm), no gene assigned.
- Selenite [extracellular space] <-> Selenite [periplasm]. Selenite transport via diffusion (extracellular to periplasm), no gene assigned.
- Sulfite [extracellular space] <-> Sulfite [periplasm]. Sulfite transport via diffusion (extracellular to periplasm), no gene assigned.
- Sulfate [extracellular space] <-> Sulfate [periplasm]. Sulfate transport via diffusion (extracellular to periplasm), encoded by k79_91_54.
- Sucrose [extracellular space] <-> Sucrose [periplasm]. Sucrose transport transport via diffusion (extracellular to periplasm), no gene assigned.
- D-Tagatose [extracellular space] <-> D-Tagatose [periplasm]. D Tagatose transport via diffusion extracellular to periplasm, no gene assigned.
- Tetrathionate [extracellular space] <-> Tetrathionate [periplasm]. Tetrathionate transport via diffusion extracellular to periplasm, no gene assigned.
- L-Threonine O-3-phosphate [extracellular space] <-> L-Threonine O-3-phosphate [periplasm]. Phospho-L-threonine transport via diffusion (extracellular to periplasm), no gene assigned.
- Trehalose [extracellular space] <-> Trehalose [periplasm]. Trehalose transport via diffusion (extracellular to periplasm), no gene assigned.
- UDPglucose [extracellular space] <-> UDPglucose [periplasm]. UDPglucose transport via diffusion (extracellular to periplasm), no gene assigned.
- Urate [extracellular space] <-> Urate [periplasm]. Uric acid transport, no gene assigned.
- Uracil [extracellular space] <-> Uracil [periplasm]. Uracil transport via diffusion (extracellular to periplasm), no gene assigned.
- D-Xylose [extracellular space] <-> D-Xylose [periplasm]. D-xylose transport via diffusion (extracellular to periplasm), no gene assigned.